One subsystem of 93061.132 (emmamglass/PATHGENN), a genome-scale metabolic model of Staphylococcus aureus subsp. aureus NCTC 8325: 6 reactions and 10 genes.
The model file names no subsystems; reactions are grouped by the subsystem or pathway that their identifiers have in BiGG, VMH, KEGG or MetaCyc, so a group may be only a fragment of its pathway.
The model names genes by KEGG entries, such as mmal:CKJ54_11660. These are probably homologs, not this organism's own genes.

1. limonene,NADPH:oxygen oxidoreductase, EC 1.14.13.107
   O2 + (+)-Limonene + NADPH + H+ => Limonene oxide + H2O + NADP  (cytosol)
   Genes: mmal:CKJ54_11660 or sphd:HY78_18285 or mmar:MODMU_2453

2. (S)-limonene,NADH:oxygen oxidoreductase, EC 1.14.13.107
   Limonene + NADH + O2 + H+ => (4S)-Limonene-1,2-epoxide + H2O + NAD  (cytosol)
   Genes: mmal:CKJ54_11660 or sphd:HY78_18285 or mmar:MODMU_2453

3. Limonene 1,2-Monooxygenase, EC 1.14.13.107
   NADH + O2 + H+ + (+)-Limonene => H2O + NAD + Limonene oxide  (cytosol)
   Genes: mmal:CKJ54_11660 or sphd:HY78_18285 or mmar:MODMU_2453

4. (S)-limonene,NADPH:oxygen oxidoreductase, EC 1.14.13.107
   NADPH + O2 + H+ + Limonene => H2O + NADP + (4S)-Limonene-1,2-epoxide  (cytosol)
   Genes: mmal:CKJ54_11660 or sphd:HY78_18285 or mmar:MODMU_2453

5. 4-isopropenyl-7-methyloxepan-2-one lactonohydrolase, EC 3.1.1.83
   (4S,7R)-4-Isopropenyl-7-methyl-2-oxo-oxepanone + H2O => (3S)-6-Hydroxy-3-isopropenyl-heptanoate + H+  (cytosol)
   Genes: lmoi:VV02_08280 or lmoi:VV02_16325 or brev:E7T10_04630 or seq:SZO_15360

6. Aldehyde:NAD+ oxidoreductase, EC 1.2.1.3
   Perillaldehyde + H2O + NAD <=> Perillic acid + NADH + 2 H+  (cytosol)
   Genes: sau:SA1924 or sac:SACOL0154 or sam:MW1861

Subsystem: Limonene and pinene degradation